# Fatty acid metabolism - Sulfitobacter dubius
KEGG pathway sdub01212
Organism: Sulfitobacter dubius (Prokaryotes > Bacteria > Alphaproteobacteria > Sulfitobacter)
Projected from a reference pathway through KEGG orthologs, so not all of it need apply to this organism.
Only part of this genome's gene assignments is listed here.
Class: Pathway map

Fatty acid biosynthesis, elongation (module M00083, complete in this genome)
1. Acetyl-[acyl-carrier protein] + Malonyl-[acyl-carrier protein] => Acetoacetyl-[acp]. Acetyl-[acyl-carrier protein] + Malonyl-[acyl-carrier protein] <=> Acetoacetyl-[acp] + CO2 + Acyl-carrier protein (R04355, EC 2.3.1.179, 2.3.1.41). Catalysed by 3-oxoacyl-[acyl-carrier-protein] synthase I: fabB (R1T39_15445); 3-oxoacyl-[acyl-carrier-protein] synthase II: fabF (R1T39_01720).
2. Acetoacetyl-[acp] => (3R)-3-Hydroxybutanoyl-[acyl-carrier protein]. (3R)-3-Hydroxybutanoyl-[acyl-carrier protein] + NADP+ <=> Acetoacetyl-[acp] + NADPH + H+ (R04533, EC 1.1.1.100). Catalysed by 3-oxoacyl-[acyl-carrier protein] reductase: fabG (R1T39_01705), R1T39_04520, R1T39_05245, R1T39_16485.
3. (3R)-3-Hydroxybutanoyl-[acyl-carrier protein] => But-2-enoyl-[acyl-carrier protein]. (3R)-3-Hydroxybutanoyl-[acyl-carrier protein] <=> But-2-enoyl-[acyl-carrier protein] + H2O (R04428, EC 4.2.1.59). Catalysed by 3-hydroxyacyl-[acyl-carrier protein] dehydratase / trans-2-decenoyl-[acyl-carrier protein] isomerase: fabA (R1T39_15460); 3-hydroxyacyl-[acyl-carrier-protein] dehydratase: fabZ (R1T39_04145).
4. But-2-enoyl-[acyl-carrier protein] => Butyryl-[acp]. Butyryl-[acp] + NAD+ <=> But-2-enoyl-[acyl-carrier protein] + NADH + H+ (R04429, EC 1.3.1.9). Catalysed by enoyl-[acyl-carrier protein] reductase I: fabI (R1T39_02300), R1T39_15440, fabI (R1T39_18390). Alternatively: Butyryl-[acp] + NADP+ <=> But-2-enoyl-[acyl-carrier protein] + NADPH + H+ (R04430, EC 1.3.1.10). Catalysed by enoyl-[acyl-carrier protein] reductase I: fabI, R1T39_15440.
5. Butyryl-[acp] + Malonyl-[acyl-carrier protein] => 3-Oxohexanoyl-[acp]. Butyryl-[acp] + Malonyl-[acyl-carrier protein] <=> 3-Oxohexanoyl-[acp] + CO2 + Acyl-carrier protein (R04952, EC 2.3.1.179, 2.3.1.41). Catalysed by 3-oxoacyl-[acyl-carrier-protein] synthase I: fabB; 3-oxoacyl-[acyl-carrier-protein] synthase II: fabF.
6. 3-Oxohexanoyl-[acp] => (3R)-3-Hydroxyhexanoyl-[acyl-carrier protein]. (3R)-3-Hydroxyhexanoyl-[acyl-carrier protein] + NADP+ <=> 3-Oxohexanoyl-[acp] + NADPH + H+ (R04953, EC 1.1.1.100). Catalysed by 3-oxoacyl-[acyl-carrier protein] reductase: fabG, R1T39_04520, R1T39_05245, R1T39_16485.
7. (3R)-3-Hydroxyhexanoyl-[acyl-carrier protein] => trans-Hex-2-enoyl-[acp]. (3R)-3-Hydroxyhexanoyl-[acyl-carrier protein] <=> trans-Hex-2-enoyl-[acp] + H2O (R04954, EC 4.2.1.59). Catalysed by 3-hydroxyacyl-[acyl-carrier protein] dehydratase / trans-2-decenoyl-[acyl-carrier protein] isomerase: fabA; 3-hydroxyacyl-[acyl-carrier-protein] dehydratase: fabZ.
8. trans-Hex-2-enoyl-[acp] => Hexanoyl-[acp]. Hexanoyl-[acp] + NAD+ <=> trans-Hex-2-enoyl-[acp] + NADH + H+ (R04955, EC 1.3.1.9). Catalysed by enoyl-[acyl-carrier protein] reductase I: fabI, R1T39_15440. Alternatively: Hexanoyl-[acp] + NADP+ <=> trans-Hex-2-enoyl-[acp] + NADPH + H+ (R04956, EC 1.3.1.10). Catalysed by enoyl-[acyl-carrier protein] reductase I: fabI, R1T39_15440.
9. Hexanoyl-[acp] + Malonyl-[acyl-carrier protein] => 3-Oxooctanoyl-[acp]. Hexanoyl-[acp] + Malonyl-[acyl-carrier protein] <=> 3-Oxooctanoyl-[acp] + CO2 + Acyl-carrier protein (R04957, EC 2.3.1.179, 2.3.1.41). Catalysed by 3-oxoacyl-[acyl-carrier-protein] synthase I: fabB; 3-oxoacyl-[acyl-carrier-protein] synthase II: fabF.
10. 3-Oxooctanoyl-[acp] => (3R)-3-Hydroxyoctanoyl-[acyl-carrier protein]. (3R)-3-Hydroxyoctanoyl-[acyl-carrier protein] + NADP+ <=> 3-Oxooctanoyl-[acp] + NADPH + H+ (R04536, EC 1.1.1.100). Catalysed by 3-oxoacyl-[acyl-carrier protein] reductase: fabG, R1T39_04520, R1T39_05245, R1T39_16485.
11. (3R)-3-Hydroxyoctanoyl-[acyl-carrier protein] => trans-Oct-2-enoyl-[acp]. (3R)-3-Hydroxyoctanoyl-[acyl-carrier protein] <=> trans-Oct-2-enoyl-[acp] + H2O (R04537, EC 4.2.1.59). Catalysed by 3-hydroxyacyl-[acyl-carrier protein] dehydratase / trans-2-decenoyl-[acyl-carrier protein] isomerase: fabA; 3-hydroxyacyl-[acyl-carrier-protein] dehydratase: fabZ.
12. trans-Oct-2-enoyl-[acp] => Octanoyl-[acp]. Octanoyl-[acp] + NAD+ <=> trans-Oct-2-enoyl-[acp] + NADH + H+ (R04958, EC 1.3.1.9). Catalysed by enoyl-[acyl-carrier protein] reductase I: fabI, R1T39_15440. Alternatively: Octanoyl-[acp] + NADP+ <=> trans-Oct-2-enoyl-[acp] + NADPH + H+ (R04959, EC 1.3.1.10). Catalysed by enoyl-[acyl-carrier protein] reductase I: fabI, R1T39_15440.
13. Octanoyl-[acp] + Malonyl-[acyl-carrier protein] => 3-Oxodecanoyl-[acp]. Octanoyl-[acp] + Malonyl-[acyl-carrier protein] <=> 3-Oxodecanoyl-[acp] + CO2 + Acyl-carrier protein (R04960, EC 2.3.1.179, 2.3.1.41). Catalysed by 3-oxoacyl-[acyl-carrier-protein] synthase I: fabB; 3-oxoacyl-[acyl-carrier-protein] synthase II: fabF.
14. 3-Oxodecanoyl-[acp] => (3R)-3-Hydroxydecanoyl-[acyl-carrier protein]. (3R)-3-Hydroxydecanoyl-[acyl-carrier protein] + NADP+ <=> 3-Oxodecanoyl-[acp] + NADPH (R04534, EC 1.1.1.100). Catalysed by 3-oxoacyl-[acyl-carrier protein] reductase: fabG, R1T39_04520, R1T39_05245, R1T39_16485.
15. (3R)-3-Hydroxydecanoyl-[acyl-carrier protein] => trans-Dec-2-enoyl-[acp]. (3R)-3-Hydroxydecanoyl-[acyl-carrier protein] <=> trans-Dec-2-enoyl-[acp] + H2O (R04535, EC 4.2.1.59). Catalysed by 3-hydroxyacyl-[acyl-carrier protein] dehydratase / trans-2-decenoyl-[acyl-carrier protein] isomerase: fabA; 3-hydroxyacyl-[acyl-carrier-protein] dehydratase: fabZ.
16. trans-Dec-2-enoyl-[acp] => Decanoyl-[acp]. Decanoyl-[acp] + NAD+ <=> trans-Dec-2-enoyl-[acp] + NADH + H+ (R04961, EC 1.3.1.9). Catalysed by enoyl-[acyl-carrier protein] reductase I: fabI, R1T39_15440. Alternatively: Decanoyl-[acp] + NADP+ <=> trans-Dec-2-enoyl-[acp] + NADPH + H+ (R04962, EC 1.3.1.10). Catalysed by enoyl-[acyl-carrier protein] reductase I: fabI, R1T39_15440.
17. Decanoyl-[acp] + Malonyl-[acyl-carrier protein] => 3-Oxododecanoyl-[acp]. Decanoyl-[acp] + Malonyl-[acyl-carrier protein] <=> 3-Oxododecanoyl-[acp] + CO2 + Acyl-carrier protein (R04963, EC 2.3.1.179, 2.3.1.41). Catalysed by 3-oxoacyl-[acyl-carrier-protein] synthase I: fabB; 3-oxoacyl-[acyl-carrier-protein] synthase II: fabF.
18. 3-Oxododecanoyl-[acp] => (3R)-3-Hydroxydodecanoyl-[acyl-carrier protein]. (3R)-3-Hydroxydodecanoyl-[acyl-carrier protein] + NADP+ <=> 3-Oxododecanoyl-[acp] + NADPH + H+ (R04964, EC 1.1.1.100). Catalysed by 3-oxoacyl-[acyl-carrier protein] reductase: fabG, R1T39_04520, R1T39_05245, R1T39_16485.
19. (3R)-3-Hydroxydodecanoyl-[acyl-carrier protein] => trans-Dodec-2-enoyl-[acp]. (3R)-3-Hydroxydodecanoyl-[acyl-carrier protein] <=> trans-Dodec-2-enoyl-[acp] + H2O (R04965, EC 4.2.1.59). Catalysed by 3-hydroxyacyl-[acyl-carrier protein] dehydratase / trans-2-decenoyl-[acyl-carrier protein] isomerase: fabA; 3-hydroxyacyl-[acyl-carrier-protein] dehydratase: fabZ.
20. trans-Dodec-2-enoyl-[acp] => Dodecanoyl-[acyl-carrier protein]. Dodecanoyl-[acyl-carrier protein] + NAD+ <=> trans-Dodec-2-enoyl-[acp] + NADH + H+ (R04724, EC 1.3.1.9). Catalysed by enoyl-[acyl-carrier protein] reductase I: fabI, R1T39_15440. Alternatively: Dodecanoyl-[acyl-carrier protein] + NADP+ <=> trans-Dodec-2-enoyl-[acp] + NADPH + H+ (R04725, EC 1.3.1.10). Catalysed by enoyl-[acyl-carrier protein] reductase I: fabI, R1T39_15440.
21. Dodecanoyl-[acyl-carrier protein] + Malonyl-[acyl-carrier protein] => 3-Oxotetradecanoyl-[acp]. Dodecanoyl-[acyl-carrier protein] + Malonyl-[acyl-carrier protein] <=> 3-Oxotetradecanoyl-[acp] + CO2 + Acyl-carrier protein (R04726, EC 2.3.1.179, 2.3.1.41). Catalysed by 3-oxoacyl-[acyl-carrier-protein] synthase I: fabB; 3-oxoacyl-[acyl-carrier-protein] synthase II: fabF.
22. 3-Oxotetradecanoyl-[acp] => (3R)-3-Hydroxytetradecanoyl-[acyl-carrier protein]. (3R)-3-Hydroxytetradecanoyl-[acyl-carrier protein] + NADP+ <=> 3-Oxotetradecanoyl-[acp] + NADPH + H+ (R04566, EC 1.1.1.100). Catalysed by 3-oxoacyl-[acyl-carrier protein] reductase: fabG, R1T39_04520, R1T39_05245, R1T39_16485.
23. (3R)-3-Hydroxytetradecanoyl-[acyl-carrier protein] => trans-Tetradec-2-enoyl-[acp]. (3R)-3-Hydroxytetradecanoyl-[acyl-carrier protein] <=> trans-Tetradec-2-enoyl-[acp] + H2O (R04568, EC 4.2.1.59). Catalysed by 3-hydroxyacyl-[acyl-carrier protein] dehydratase / trans-2-decenoyl-[acyl-carrier protein] isomerase: fabA; 3-hydroxyacyl-[acyl-carrier-protein] dehydratase: fabZ.
24. trans-Tetradec-2-enoyl-[acp] => Tetradecanoyl-[acp]. Tetradecanoyl-[acp] + NAD+ <=> trans-Tetradec-2-enoyl-[acp] + NADH + H+ (R04966, EC 1.3.1.9). Catalysed by enoyl-[acyl-carrier protein] reductase I: fabI, R1T39_15440. Alternatively: Tetradecanoyl-[acp] + NADP+ <=> trans-Tetradec-2-enoyl-[acp] + NADPH + H+ (R04967, EC 1.3.1.10). Catalysed by enoyl-[acyl-carrier protein] reductase I: fabI, R1T39_15440.
25. Tetradecanoyl-[acp] + Malonyl-[acyl-carrier protein] => 3-Oxohexadecanoyl-[acp]. Tetradecanoyl-[acp] + Malonyl-[acyl-carrier protein] <=> 3-Oxohexadecanoyl-[acp] + CO2 + Acyl-carrier protein (R04968, EC 2.3.1.179, 2.3.1.41). Catalysed by 3-oxoacyl-[acyl-carrier-protein] synthase I: fabB; 3-oxoacyl-[acyl-carrier-protein] synthase II: fabF.
26. 3-Oxohexadecanoyl-[acp] => (3R)-3-Hydroxypalmitoyl-[acyl-carrier protein]. (3R)-3-Hydroxypalmitoyl-[acyl-carrier protein] + NADP+ <=> 3-Oxohexadecanoyl-[acp] + NADPH + H+ (R04543, EC 1.1.1.100). Catalysed by 3-oxoacyl-[acyl-carrier protein] reductase: fabG, R1T39_04520, R1T39_05245, R1T39_16485.
27. (3R)-3-Hydroxypalmitoyl-[acyl-carrier protein] => trans-Hexadec-2-enoyl-[acp]. (3R)-3-Hydroxypalmitoyl-[acyl-carrier protein] <=> trans-Hexadec-2-enoyl-[acp] + H2O (R04544, EC 4.2.1.59). Catalysed by 3-hydroxyacyl-[acyl-carrier protein] dehydratase / trans-2-decenoyl-[acyl-carrier protein] isomerase: fabA; 3-hydroxyacyl-[acyl-carrier-protein] dehydratase: fabZ.
28. trans-Hexadec-2-enoyl-[acp] => Hexadecanoyl-[acp]. Hexadecanoyl-[acp] + NAD+ <=> trans-Hexadec-2-enoyl-[acp] + NADH + H+ (R04969, EC 1.3.1.9). Catalysed by enoyl-[acyl-carrier protein] reductase I: fabI, R1T39_15440. Alternatively: Hexadecanoyl-[acp] + NADP+ <=> trans-Hexadec-2-enoyl-[acp] + NADPH + H+ (R04970, EC 1.3.1.10). Catalysed by enoyl-[acyl-carrier protein] reductase I: fabI, R1T39_15440.

beta-Oxidation (module M00087, complete in this genome)
1. Palmitoyl-CoA => trans-Hexadec-2-enoyl-CoA. Palmitoyl-CoA + FAD <=> trans-Hexadec-2-enoyl-CoA + FADH2 (R01279, EC 1.3.8.7). Catalysed by acyl-CoA dehydrogenase: R1T39_00055, R1T39_16420.
2. trans-Hexadec-2-enoyl-CoA <=> (S)-3-Hydroxyhexadecanoyl-CoA. (S)-3-Hydroxyhexadecanoyl-CoA <=> trans-Hexadec-2-enoyl-CoA + H2O (R04738, EC 4.2.1.17). Catalysed by 3-hydroxyacyl-CoA dehydrogenase / enoyl-CoA hydratase / 3-hydroxybutyryl-CoA epimerase: R1T39_07580.
3. (S)-3-Hydroxyhexadecanoyl-CoA <=> 3-Oxopalmitoyl-CoA. (S)-3-Hydroxyhexadecanoyl-CoA + NAD+ <=> 3-Oxopalmitoyl-CoA + NADH + H+ (R04737, EC 1.1.1.35). Catalysed by 3-hydroxyacyl-CoA dehydrogenase / enoyl-CoA hydratase / 3-hydroxybutyryl-CoA epimerase: R1T39_07580.
4. 3-Oxopalmitoyl-CoA <=> Tetradecanoyl-CoA + Acetyl-CoA. Reaction R03991.
5. Tetradecanoyl-CoA => trans-Tetradec-2-enoyl-CoA. Tetradecanoyl-CoA + FAD <=> trans-Tetradec-2-enoyl-CoA + FADH2 (R03990, EC 1.3.8.7). Catalysed by acyl-CoA dehydrogenase: R1T39_00055, R1T39_16420.
6. trans-Tetradec-2-enoyl-CoA <=> (S)-3-Hydroxytetradecanoyl-CoA. (S)-3-Hydroxytetradecanoyl-CoA <=> trans-Tetradec-2-enoyl-CoA + H2O (R04740, EC 4.2.1.17). Catalysed by 3-hydroxyacyl-CoA dehydrogenase / enoyl-CoA hydratase / 3-hydroxybutyryl-CoA epimerase: R1T39_07580.
7. (S)-3-Hydroxytetradecanoyl-CoA <=> 3-Oxotetradecanoyl-CoA. (S)-3-Hydroxytetradecanoyl-CoA + NAD+ <=> 3-Oxotetradecanoyl-CoA + NADH (R04739, EC 1.1.1.35). Catalysed by 3-hydroxyacyl-CoA dehydrogenase / enoyl-CoA hydratase / 3-hydroxybutyryl-CoA epimerase: R1T39_07580.
8. 3-Oxotetradecanoyl-CoA <=> Lauroyl-CoA + Acetyl-CoA. Reaction R03858.
9. Lauroyl-CoA => 2-trans-Dodecenoyl-CoA. Lauroyl-CoA + FAD <=> 2-trans-Dodecenoyl-CoA + FADH2 (R03857, EC 1.3.8.7). Catalysed by acyl-CoA dehydrogenase: R1T39_00055, R1T39_16420.
10. 2-trans-Dodecenoyl-CoA <=> (S)-3-Hydroxydodecanoyl-CoA. (S)-3-Hydroxydodecanoyl-CoA <=> 2-trans-Dodecenoyl-CoA + H2O (R04170, EC 4.2.1.17). Catalysed by 3-hydroxyacyl-CoA dehydrogenase / enoyl-CoA hydratase / 3-hydroxybutyryl-CoA epimerase: R1T39_07580.
11. (S)-3-Hydroxydodecanoyl-CoA <=> 3-Oxododecanoyl-CoA. (S)-3-Hydroxydodecanoyl-CoA + NAD+ <=> 3-Oxododecanoyl-CoA + NADH + H+ (R04741, EC 1.1.1.35). Catalysed by 3-hydroxyacyl-CoA dehydrogenase / enoyl-CoA hydratase / 3-hydroxybutyryl-CoA epimerase: R1T39_07580.
12. 3-Oxododecanoyl-CoA <=> Decanoyl-CoA + Acetyl-CoA. Reaction R04742.
13. Decanoyl-CoA => trans-Dec-2-enoyl-CoA. Decanoyl-CoA + FAD <=> trans-Dec-2-enoyl-CoA + FADH2 (R04754, EC 1.3.8.7). Catalysed by acyl-CoA dehydrogenase: R1T39_00055, R1T39_16420.
14. trans-Dec-2-enoyl-CoA <=> (S)-Hydroxydecanoyl-CoA. (S)-Hydroxydecanoyl-CoA <=> trans-Dec-2-enoyl-CoA + H2O (R04744, EC 4.2.1.17). Catalysed by 3-hydroxyacyl-CoA dehydrogenase / enoyl-CoA hydratase / 3-hydroxybutyryl-CoA epimerase: R1T39_07580.
15. (S)-Hydroxydecanoyl-CoA <=> 3-Oxodecanoyl-CoA. Reaction R04743.
16. 3-Oxodecanoyl-CoA <=> Octanoyl-CoA + Acetyl-CoA. Reaction R03778.
17. Octanoyl-CoA => trans-Oct-2-enoyl-CoA. Octanoyl-CoA + FAD <=> trans-Oct-2-enoyl-CoA + FADH2 (R03777, EC 1.3.8.7). Catalysed by acyl-CoA dehydrogenase: R1T39_00055, R1T39_16420.
18. trans-Oct-2-enoyl-CoA <=> (S)-3-Hydroxyoctanoyl-CoA. (S)-3-Hydroxyoctanoyl-CoA <=> trans-Oct-2-enoyl-CoA + H2O (R04746, EC 4.2.1.17). Catalysed by 3-hydroxyacyl-CoA dehydrogenase / enoyl-CoA hydratase / 3-hydroxybutyryl-CoA epimerase: R1T39_07580.
19. (S)-3-Hydroxyoctanoyl-CoA <=> 3-Oxooctanoyl-CoA. (S)-3-Hydroxyoctanoyl-CoA + NAD+ <=> 3-Oxooctanoyl-CoA + NADH + H+ (R04745, EC 1.1.1.35). Catalysed by 3-hydroxyacyl-CoA dehydrogenase / enoyl-CoA hydratase / 3-hydroxybutyryl-CoA epimerase: R1T39_07580.
20. 3-Oxooctanoyl-CoA <=> Hexanoyl-CoA + Acetyl-CoA. Reaction R04747.
21. Hexanoyl-CoA => trans-Hex-2-enoyl-CoA. Hexanoyl-CoA + FAD <=> trans-Hex-2-enoyl-CoA + FADH2 (R04751, EC 1.3.8.7). Catalysed by acyl-CoA dehydrogenase: R1T39_00055, R1T39_16420.
22. trans-Hex-2-enoyl-CoA <=> (S)-Hydroxyhexanoyl-CoA. (S)-Hydroxyhexanoyl-CoA <=> trans-Hex-2-enoyl-CoA + H2O (R04749, EC 4.2.1.17). Catalysed by 3-hydroxyacyl-CoA dehydrogenase / enoyl-CoA hydratase / 3-hydroxybutyryl-CoA epimerase: R1T39_07580.
23. (S)-Hydroxyhexanoyl-CoA <=> 3-Oxohexanoyl-CoA. (S)-Hydroxyhexanoyl-CoA + NAD+ <=> 3-Oxohexanoyl-CoA + NADH + H+ (R04748, EC 1.1.1.35). Catalysed by 3-hydroxyacyl-CoA dehydrogenase / enoyl-CoA hydratase / 3-hydroxybutyryl-CoA epimerase: R1T39_07580.
24. 3-Oxohexanoyl-CoA <=> Butanoyl-CoA + Acetyl-CoA. Acetyl-CoA + Butanoyl-CoA <=> CoA + 3-Oxohexanoyl-CoA (R01177, EC 2.3.1.9). Catalysed by acetyl-CoA C-acetyltransferase: R1T39_08010, R1T39_09310, R1T39_12340.
25. Butanoyl-CoA <=> Crotonoyl-CoA. Butanoyl-CoA + FAD <=> FADH2 + Crotonoyl-CoA (R01175, EC 1.3.8.7). Catalysed by acyl-CoA dehydrogenase: R1T39_00055, R1T39_16420.
26. Crotonoyl-CoA <=> (S)-3-Hydroxybutanoyl-CoA. (S)-3-Hydroxybutanoyl-CoA <=> Crotonoyl-CoA + H2O (R03026, EC 4.2.1.17). Catalysed by 3-hydroxyacyl-CoA dehydrogenase / enoyl-CoA hydratase / 3-hydroxybutyryl-CoA epimerase: R1T39_07580.
27. (S)-3-Hydroxybutanoyl-CoA <=> Acetoacetyl-CoA. (S)-3-Hydroxybutanoyl-CoA + NAD+ <=> Acetoacetyl-CoA + NADH + H+ (R01975, EC 1.1.1.35). Catalysed by 3-hydroxyacyl-CoA dehydrogenase / enoyl-CoA hydratase / 3-hydroxybutyryl-CoA epimerase: R1T39_07580.
28. Acetoacetyl-CoA <=> Acetyl-CoA. 2 Acetyl-CoA <=> CoA + Acetoacetyl-CoA (R00238, EC 2.3.1.9). Catalysed by acetyl-CoA C-acetyltransferase: R1T39_08010, R1T39_09310, R1T39_12340.

Fatty acid biosynthesis, initiation (module M00082, partly present)
1. Acetyl-CoA => Malonyl-CoA. ATP + Acetyl-CoA + HCO3- <=> ADP + Orthophosphate + Malonyl-CoA (R00742, EC 6.4.1.2). Catalysed by acetyl-CoA carboxylase carboxyl transferase subunit beta: accD (R1T39_09805).
2. Malonyl-CoA => Malonyl-[acyl-carrier protein]. Malonyl-CoA + Acyl-carrier protein <=> CoA + Malonyl-[acyl-carrier protein] (R01626, EC 2.3.1.39). Catalysed by [acyl-carrier-protein] S-malonyltransferase: fabD (R1T39_01690).
3. From the substrate of step 1: Acetyl-CoA => Acetyl-[acyl-carrier protein]. Reaction R01624.
4. Acetyl-[acyl-carrier protein] + Malonyl-[acyl-carrier protein] => Acetoacetyl-[acp]. Reaction R04355 (fabB, fabF), as in step 1 of module M00083.
- Alternative to steps 3-4: Acetyl-CoA + Malonyl-[acyl-carrier protein] => Acetoacetyl-[acp]. Acetyl-CoA + Malonyl-[acyl-carrier protein] <=> Acetoacetyl-[acp] + CoA + CO2 (R10707, EC 2.3.1.180). Catalysed by 3-oxoacyl-[acyl-carrier-protein] synthase III: R1T39_02545.

Further reactions
- Hexadecanoic acid => Palmitoyl-CoA. ATP + Hexadecanoic acid + CoA <=> AMP + Palmitoyl-CoA + Diphosphate (R01280, EC 6.2.1.3). Catalysed by long-chain-fatty-acid---CoA ligase: R1T39_12570.
- Hexadecanoyl-[acp] => 3-Oxostearoyl-[acp]. Hexadecanoyl-[acp] + Malonyl-[acyl-carrier protein] <=> 3-Oxostearoyl-[acp] + Acyl-carrier protein + CO2 (R07762, EC 2.3.1.179, 2.3.1.41). Catalysed by 3-oxoacyl-[acyl-carrier-protein] synthase I: fabB; 3-oxoacyl-[acyl-carrier-protein] synthase II: fabF.
- 3-Oxostearoyl-[acp] => (3R)-3-Hydroxyoctadecanoyl-[acyl-carrier protein]. 3-Oxostearoyl-[acp] + NADPH + H+ <=> (3R)-3-Hydroxyoctadecanoyl-[acyl-carrier protein] + NADP+ (R07763, EC 1.1.1.100). Catalysed by 3-oxoacyl-[acyl-carrier protein] reductase: fabG, R1T39_04520, R1T39_05245, R1T39_16485.
- (3R)-3-Hydroxyoctadecanoyl-[acyl-carrier protein] => (2E)-Octadecenoyl-[acp]. (3R)-3-Hydroxyoctadecanoyl-[acyl-carrier protein] <=> (2E)-Octadecenoyl-[acp] + H2O (R07764, EC 2.3.1.-, 4.2.1.-). Catalysed by 3-hydroxyacyl-[acyl-carrier-protein] dehydratase: fabZ.
- (2E)-Octadecenoyl-[acp] => Octadecanoyl-[acyl-carrier protein]. (2E)-Octadecenoyl-[acp] + NADH + H+ <=> Octadecanoyl-[acyl-carrier protein] + NAD+ (R07765, EC 1.3.1.9). Catalysed by enoyl-[acyl-carrier protein] reductase I: fabI, R1T39_15440.

Modules complete in this genome
- beta-Oxidation, acyl-CoA synthesis (M00086)
- Fatty acid biosynthesis, elongation (M00083)
- beta-Oxidation (M00087)
